Glycosphingolipid biosynthesis-ganglio series in an organism or community that the file does not name
Subsystem of cleanWorkspace (franciscozorrilla/Chalmers-iGEM2018), a genome-scale metabolic model of an organism or community that the file does not name. It holds 17 reactions and 18 genes.

reaction | equation | compartment | EC | gene rule | PMID
HMR_0819: Beta-Galactosidase | GA1 + H2O => GA2 + galactose | system | 3.2.1.23 | LCT or GLB1L or GLB1 | -
HMR_0821: Beta-N-Acetylhexosaminidase | GA2 + H2O => LacCer pool + N-acetylgalactosamine | system | 3.2.1.52 | HEXB or HEXDC or HEXA | -
HMR_0928 | LacCer pool + PAPS <=> lactosylceramide sulfate + PAP | system | 2.8.2.11 | GAL3ST1 | -
HMR_0849: Lactosylceramide Alpha-2, 3-Sialyltransferase | CMP-N-acetylneuraminate + GA2 => CMP + GM2 | system | 2.4.99.9 | ST6GALNAC2 or ST3GAL5 | -
HMR_0828: Beta-N-Acetylhexosaminidase | GM2 + H2O => GM3 + N-acetylgalactosamine | system | 3.2.1.52 | HEXB or HEXDC or HEXA | -
HMR_0825: Exo-Alpha-Sialidase | GM3 + H2O => LacCer pool + N-acetylneuraminate | system | 3.2.1.18 | NEU2 or NEU3 or NEU4 or NEU1 or NEU1 or NEU1 | -
HMR_0850 | GM2 + H2O => GA2 + N-acetylneuraminate | system | 3.2.1.18 | NEU2 or NEU3 or NEU4 or NEU1 or NEU1 or NEU1 | -
HMR_0851: Alpha-N-Acetylneuraminate Alpha-2, 8-Sialyltransferase | CMP-N-acetylneuraminate + GM2 => CMP + GD2 | system | 2.4.99.8 | ST8SIA1 | -
HMR_0820: Lactosylceramide Alpha-2, 3-Sialyltransferase | CMP-N-acetylneuraminate + GA1 => CMP + GM1 | system | 2.4.99.9 | ST3GAL5 | -
HMR_0830: Beta-Galactosidase | GM1 + H2O => galactose + GM2 | system | 3.2.1.23 | LCT or GLB1L or GLB1 or GLB1 | -
HMR_0852: Alpha-N-Acetylneuraminate Alpha-2, 8-Sialyltransferase | CMP-N-acetylneuraminate + GM1 => CMP + GD1b | system | 2.4.99.8 | ST8SIA1 | -
HMR_0823: HMR 0823 | CMP-N-acetylneuraminate + GM1b => CMP + GD1a | system | 2.4.99.-, 2.4.99.7 | ST6GALNAC5 or ST6GALNAC4 or ST6GALNAC6 or ST6GALNAC3 | -
HMR_0838 | GD1a + H2O => GM1 + N-acetylneuraminate | system | 3.2.1.18 | NEU2 or NEU3 or NEU4 or NEU1 or NEU1 or NEU1 | -
HMR_0853: Alpha-N-Acetylneuraminate Alpha-2, 8-Sialyltransferase | CMP-N-acetylneuraminate + GD1a => CMP + GT1b | system | 2.4.99.8 | ST8SIA1 | -
HMR_0845 | GT1b + H2O => GD1b + N-acetylneuraminate | system | 3.2.1.18 | NEU2 or NEU3 or NEU4 or NEU1 or NEU1 or NEU1 | -
HMR_0854: Alpha-N-Acetylneuraminate Alpha-2, 8-Sialyltransferase | CMP-N-acetylneuraminate + GT1a => CMP + GQ1b | system | 2.4.99.8 | ST8SIA1 | -
HMR_0847: Exo-Alpha-Sialidase | GQ1b + H2O => GT1b + N-acetylneuraminate | system | 3.2.1.18 | NEU2 or NEU3 or NEU4 or NEU1 or NEU1 or NEU1 | -